One subsystem of CAG-269_sp944387495 (ParkinsonLab/Chicken_microbiome), a genome-scale metabolic model of an organism or community that the file does not name: 31 reactions and 4 genes.

1. Butyryl-[acyl-carrier protein]:malonyl-CoA C-acyltransferase(decarboxylating, oxoacyl- and enoyl-reducing), EC 2.3.1.85, 2.3.1.86
   H+ + NADH + But-2-enoyl-[acyl-carrier protein] => NAD + Butyryl-ACP  (cytosol)
   Genes: k141_193_5822_5091

2. butyryl-[acyl-carrier protein]:malonyl-[acyl-carrier-protein] C-acyltransferase (decarboxylating), EC 2.3.1.179, 2.3.1.41
   H+ + Butyryl-ACP + Malonyl-acyl-carrierprotein- => CO2 + 3-Oxohexanoyl-[acp] + ACP  (cytosol)
   Genes: k141_193_5822_5091 or k141_193_5063_3834 or k141_496_4642_5589

3. Dodecanoyl-[acyl-carrier protein]:malonyl-CoA C-acyltransferase(decarboxylating, oxoacyl- and enoyl-reducing), EC 2.3.1.85, 2.3.1.86
   H+ + NADH + (2E)-Dodecenoyl-[acp] => NAD + Dodecanoyl-ACP  (cytosol)
   Genes: k141_193_5822_5091

4. dodecanoyl-[acyl-carrier-protein]:malonyl-[acyl-carrier-protein] C-acyltransferase (decarboxylating), EC 2.3.1.179, 2.3.1.41
   H+ + Dodecanoyl-ACP + Malonyl-acyl-carrierprotein- => CO2 + 3-oxotetradecanoyl-acp + ACP  (cytosol)
   Genes: k141_193_5822_5091 or k141_193_5063_3834 or k141_496_4642_5589

5. Dodecanoyl-[acyl-carrier-protein] hydrolase, EC 3.1.2.21
   H2O + Dodecanoyl-ACP => H+ + ACP + ddca  (cytosol)
   Genes: k141_348_1339_3534

6. (3R)-3-Hydroxybutanoyl-[acyl-carrier-protein] hydro-lyase, EC 2.3.1.85, 2.3.1.86
   D-3-Hydroxyhexanoyl-[acp] <=> H2O + (2E)-Hexenoyl-[acp]  (cytosol)
   Genes: k141_193_5822_5091

7. Hexanoyl-[acyl-carrier protein]:malonyl-CoA C-acyltransferase(decarboxylating, oxoacyl- and enoyl-reducing), EC 2.3.1.85, 2.3.1.86
   H+ + NADH + (2E)-Hexenoyl-[acp] => NAD + Hexanoyl-ACP  (cytosol)
   Genes: k141_193_5822_5091

8. hexanoyl-[acyl-carrier protein]:malonyl-[acyl-carrier-protein] C-acyltransferase (decarboxylating), EC 2.3.1.179, 2.3.1.41
   H+ + Hexanoyl-ACP + Malonyl-acyl-carrierprotein- => CO2 + 3-oxooctanoyl-acp + ACP  (cytosol)
   Genes: k141_193_5822_5091 or k141_193_5063_3834 or k141_496_4642_5589

9. Hexanoyl-[acyl-carrier protein]:oxoacyl- and enoyl-reducing and thioester-hydrolysing), EC 2.3.1.86, 2.3.1.85
   H+ + NADPH + (2E)-Hexenoyl-[acp] => NADP + Hexanoyl-ACP  (cytosol)
   Genes: k141_193_5822_5091

10. (3R)-3-Hydroxypalmitoyl-[acyl-carrier-protein] hydro-lyase, EC 2.3.1.85, 2.3.1.86
   R-3-hydroxypalmitoyl-acyl-carrierprotein- <=> H2O + (2E)-Hexadecenoyl-[acp]  (cytosol)
   Genes: k141_193_5822_5091

11. Hexadecanoyl-[acyl-carrier protein]:malonyl-CoA C-acyltransferase(decarboxylating, oxoacyl- and enoyl-reducing), EC 2.3.1.85, 2.3.1.86
   H+ + NADH + (2E)-Hexadecenoyl-[acp] => NAD + hexadecanoyl-acp  (cytosol)
   Genes: k141_193_5822_5091

12. Hexadecanoyl-[acyl-carrier protein:malonyl-CoA C-acyltransferase(decarboxylating, oxoacyl- and enoyl-reducing and thioester-hydrolysing), EC 2.3.1.86, 2.3.1.85
   H+ + NADPH + (2E)-Hexadecenoyl-[acp] => NADP + hexadecanoyl-acp  (cytosol)
   Genes: k141_193_5822_5091

13. (3R)-3-Hydroxybutanoyl-[acyl-carrier-protein] hydro-lyase, EC 2.3.1.85, 2.3.1.86
   (R)-3-Hydroxydecanoyl-[acyl-carrier protein] <=> H2O + (2E)-Decenoyl-[acp]  (cytosol)
   Genes: k141_193_5822_5091

14. Decanoyl-[acyl-carrier protein]:malonyl-CoA C-acyltransferase(decarboxylating, oxoacyl- and enoyl-reducing), EC 2.3.1.85, 2.3.1.86
   H+ + NADH + (2E)-Decenoyl-[acp] => NAD + Decanoyl-ACP  (cytosol)
   Genes: k141_193_5822_5091

15. Decanoyl-[acyl-carrier protein]:malonyl-[acyl-carrier-protein] C-acyltransferase (decarboxylating), EC 2.3.1.179, 2.3.1.41
   H+ + Decanoyl-ACP + Malonyl-acyl-carrierprotein- => CO2 + 3-oxododecanoyl-acp + ACP  (cytosol)
   Genes: k141_193_5822_5091 or k141_193_5063_3834 or k141_496_4642_5589

16. fatty-acyl-ACP hydrolase, EC 3.1.2.14
   H2O + Decanoyl-ACP => H+ + ACP + Decanoate  (cytosol)

17. Decanoyl-[acyl-carrier protein]:malonyl-CoA C-acyltransferase(decarboxylating, oxoacyl- and enoyl-reducing and thioester-hydrolysing), EC 2.3.1.86, 2.3.1.85
   H+ + NADPH + (2E)-Decenoyl-[acp] => NADP + Decanoyl-ACP  (cytosol)
   Genes: k141_193_5822_5091

18. (3R)-3-Hydroxybutanoyl-[acyl-carrier-protein] hydro-lyase, EC 2.3.1.85, 2.3.1.86
   (R)-3-Hydroxyoctanoyl-[acyl-carrier protein] => H2O + (2E)-Octenoyl-[acp]  (cytosol)
   Genes: k141_193_5822_5091

19. Octanoyl-[acyl-carrier protein]:malonyl-CoA C-acyltransferase(decarboxylating, oxoacyl- and enoyl-reducing), EC 2.3.1.85, 2.3.1.86
   H+ + NADH + (2E)-Octenoyl-[acp] => NAD + Octanoyl-ACP  (cytosol)
   Genes: k141_193_5822_5091

20. Octanoyl-[acyl-carrier protein]:malonyl-[acyl-carrier-protein] C-acyltransferase (decarboxylating), EC 2.3.1.179, 2.3.1.41
   H+ + Octanoyl-ACP + Malonyl-acyl-carrierprotein- => CO2 + 3-oxodecanoyl-acp + ACP  (cytosol)
   Genes: k141_193_5822_5091 or k141_193_5063_3834 or k141_496_4642_5589

21. fatty-acyl-ACP hydrolase, EC 3.1.2.14
   H2O + Octanoyl-ACP => H+ + ACP + octanoate  (cytosol)

22. Octanoyl-[acyl-carrier protein]:malonyl-CoA C-acyltransferase(decarboxylating, oxoacyl- and enoyl-reducing and thioester-hydrolysing), EC 2.3.1.86, 2.3.1.85
   H+ + NADPH + (2E)-Octenoyl-[acp] => NADP + Octanoyl-ACP  (cytosol)
   Genes: k141_193_5822_5091

23. (3R)-3-Hydroxypalmitoyl-[acyl-carrier-protein] hydro-lyase, EC 2.3.1.85, 2.3.1.86
   HMA <=> H2O + (2E)-Tetradecenoyl-[acp]  (cytosol)
   Genes: k141_193_5822_5091

24. Tetradecanoyl-[acyl-carrier protein]:malonyl-CoA C-acyltransferase(decarboxylating, oxoacyl- and enoyl-reducing), EC 2.3.1.85, 2.3.1.86
   H+ + NADH + (2E)-Tetradecenoyl-[acp] => NAD + Myristoyl-ACP  (cytosol)
   Genes: k141_193_5822_5091

25. Tetradecanoyl-[acyl-carrier protein]:malonyl-[acyl-carrier-protein] C-acyltransferase (decarboxylating), EC 2.3.1.179, 2.3.1.41
   H+ + Myristoyl-ACP + Malonyl-acyl-carrierprotein- => CO2 + 3-oxohexadecanoyl-acp + ACP  (cytosol)
   Genes: k141_193_5822_5091 or k141_193_5063_3834 or k141_496_4642_5589

26. fatty-acyl-ACP hydrolase, EC 3.1.2.14
   H2O + Myristoyl-ACP => H+ + ACP + Myristic acid  (cytosol)

27. Tetradecanoyl-[acyl-carrier protein]:malonyl-CoA C-acyltransferase(decarboxylating, oxoacyl- and enoyl-reducing and thioester-hydrolysing), EC 2.3.1.86, 2.3.1.85
   H+ + NADPH + (2E)-Tetradecenoyl-[acp] => NADP + Myristoyl-ACP  (cytosol)
   Genes: k141_193_5822_5091

28. Acyl-[acyl-carrier-protein]:malonyl-[acyl-carrier-protein] C-acyltransferase (decarboxylating), EC 2.3.1.179, 2.3.1.41
   H+ + Malonyl-acyl-carrierprotein- + Acetyl-ACP => CO2 + Acetoacetyl-ACP + ACP  (cytosol)
   Genes: k141_193_5822_5091 or k141_193_5063_3834 or k141_496_4642_5589

29. Dodecanoyl-[acyl-carrier protein]: malonyl-CoA C-acyltransferase(decarboxylating, oxoacyl- and enoyl-reducing and thioester-hydrolysing), EC 2.3.1.86, 2.3.1.85
   H+ + NADPH + (2E)-Dodecenoyl-[acp] => NADP + Dodecanoyl-ACP  (cytosol)
   Genes: k141_193_5822_5091

30. fatty-acyl-ACP hydrolase, EC 3.1.2.14
   H2O + Octadecanoyl-ACP => H+ + ACP + ocdca  (cytosol)

31. RXN-9548, EC 3.1.2.14
   H2O + Stearoyl-[acyl-carrier protein] => H+ + ACP + ocdca  (cytosol)

Subsystem: anteiso-branched-chain fatty acid biosynthesis